Nucleotide Metabolism in an organism or community that the file does not name
Subsystem of 4F10 (sirno/niche_expansion_data), a genome-scale metabolic model of an organism or community that the file does not name. It holds 3 reactions and 3 genes.
The model file names no subsystems; reactions are grouped by the subsystem or pathway that their identifiers have in BiGG, VMH, KEGG or MetaCyc, so a group may be only a fragment of its pathway.

1. Adenylate kinase (Inorganic triphosphate), EC 2.7.4.3
   AMP + Inorganic triphosphate ⇌ ADP + Diphosphate  (cytosol)
   Genes: SEED_fig_6666666_336700_peg_556

2. CTP synthase  NH3, EC 6.3.4.2
   ATP + Ammonium + UTP → ADP + CTP + 2 H+ + Phosphate  (cytosol)
   Genes: SEED_fig_6666666_336700_peg_2660

3. 5-Methylcytosine aminohydrolase, EC 3.5.4.1
   H+ + H2O + 5-Methylcytosine ⇌ Ammonium + Thymine  (cytosol)
   Genes: SEED_fig_6666666_336700_peg_3303